A KEGG organism pathway
Organism: Bacillus subtilis BSn5 (Prokaryotes > Bacteria > Bacilli > Bacillus)
Projected from a reference pathway through KEGG orthologs, so not all of it need apply to this organism.
Only part of this genome's gene assignments is listed here.

## Interactions and regulation (reference wiring, genes placed by orthology)
  BSn5_12630 [oxa] inhibits beta-Lactam antibiotics.
  beta-Lactam antibiotics inhibits BSn5_01635 [mrcA], BSn5_16930 [pbp2A] and BSn5_08345 [abcA]/BSn5_12575 [abcA].
  beta-Lactam antibiotics indirectly activates BSn5_17625 [oppA].
  BSn5_17625 [oppA] indirectly activates BSn5_12420 [nagZ].
  BSn5_11680 [blaTEM]/BSn5_00770 [penP] inhibits beta-Lactam antibiotics.

## Genes
  BSn5_12420: putative beta-hexosaminidase, putative lipoprotein [K01207; EC 3.2.1.52]
  BSn5_01635: peptidoglycan glycosyltransferase (penicillin-binding proteins 1A and 1B) [K05366; EC 2.4.99.28, 3.4.16.4]
  BSn5_16930: penicillin-binding protein 1 [K12555; EC 2.4.99.28, 3.4.16.4]
  BSn5_17625: oligopeptide ABC transporter (binding lipoprotein) [K15580]
  BSn5_00770: beta-lactamase precursor [K17836; EC 3.5.2.6]
  BSn5_12630: beta-lactamase [K17838; EC 3.5.2.6]
  BSn5_08345: efflux transporter (ATP-binding and permease protein) [K18104; EC 7.6.2.2]
  BSn5_12575: hypothetical protein [K18104; EC 7.6.2.2]
  BSn5_11680: beta-lactamase TEM [K18698; EC 3.5.2.6]

The pathway described above: beta-Lactam resistance - Bacillus subtilis BSn5
KEGG pathway bsn01501
Class: Human Diseases > Drug resistance: antimicrobial
